A KEGG organism pathway
Organism: Kitasatospora sp. NA04385 (Prokaryotes > Bacteria > Actinomycetota > Kitasatospora)
Projected from a reference pathway through KEGG orthologs, so not all of it need apply to this organism.
Only part of this genome's gene assignments is listed here.

Reaction sequence 1:
Step 1: Pyruvate => (S)-2-Acetolactate. (S)-2-Acetolactate + CO2 <=> 2 Pyruvate (R00226, EC 2.2.1.6). Catalysed by acetolactate synthase I/II/III large subunit: HUT16_22010; acetolactate synthase I/III small subunit: ilvN (HUT16_22015), ilvN (HUT16_23845).
Step 2: (S)-2-Acetolactate <=> 3-Hydroxy-3-methyl-2-oxobutanoic acid (R05071, EC 1.1.1.86). Catalysed by ketol-acid reductoisomerase: ilvC (HUT16_23850).
Step 3: 3-Hydroxy-3-methyl-2-oxobutanoic acid => (R)-2,3-Dihydroxy-3-methylbutanoate. (R)-2,3-Dihydroxy-3-methylbutanoate + NADP+ <=> 3-Hydroxy-3-methyl-2-oxobutanoic acid + NADPH + H+ (R04440, EC 1.1.1.86). Catalysed by ketol-acid reductoisomerase: ilvC.
  Alternative to steps 2-3: (S)-2-Acetolactate => (R)-2,3-Dihydroxy-3-methylbutanoate. (R)-2,3-Dihydroxy-3-methylbutanoate + NADP+ <=> (S)-2-Acetolactate + NADPH + H+ (R04439, EC 1.1.1.86). Catalysed by ketol-acid reductoisomerase: ilvC.
Step 4: (R)-2,3-Dihydroxy-3-methylbutanoate => 3-Methyl-2-oxobutanoic acid. (R)-2,3-Dihydroxy-3-methylbutanoate <=> 3-Methyl-2-oxobutanoic acid + H2O (R04441, EC 4.2.1.9). Catalysed by dihydroxy-acid dehydratase: ilvD (HUT16_14540).
Step 5: 3-Methyl-2-oxobutanoic acid <=> L-Valine. L-Valine + 2-Oxoglutarate <=> 3-Methyl-2-oxobutanoic acid + L-Glutamate (R01214, EC 2.6.1.42). Catalysed by branched-chain amino acid aminotransferase: HUT16_06000, HUT16_23880.
Step 6: New starting compound: 2-Oxobutanoate => (S)-2-Aceto-2-hydroxybutanoate. Pyruvate + 2-Oxobutanoate <=> (S)-2-Aceto-2-hydroxybutanoate + CO2 (R08648, EC 2.2.1.6). Catalysed by acetolactate synthase I/II/III large subunit: HUT16_22010; acetolactate synthase I/III small subunit: ilvN.
Step 7: (S)-2-Aceto-2-hydroxybutanoate <=> (R)-3-Hydroxy-3-methyl-2-oxopentanoate (R05069, EC 1.1.1.86). Catalysed by ketol-acid reductoisomerase: ilvC.
Step 8: (R)-3-Hydroxy-3-methyl-2-oxopentanoate => (R)-2,3-Dihydroxy-3-methylpentanoate. (R)-2,3-Dihydroxy-3-methylpentanoate + NADP+ <=> (R)-3-Hydroxy-3-methyl-2-oxopentanoate + NADPH + H+ (R05068, EC 1.1.1.86). Catalysed by ketol-acid reductoisomerase: ilvC.
Step 9: (R)-2,3-Dihydroxy-3-methylpentanoate => (S)-3-Methyl-2-oxopentanoic acid. (R)-2,3-Dihydroxy-3-methylpentanoate <=> (S)-3-Methyl-2-oxopentanoic acid + H2O (R05070, EC 4.2.1.9). Catalysed by dihydroxy-acid dehydratase: ilvD.
Step 10: (S)-3-Methyl-2-oxopentanoic acid <=> L-Isoleucine. L-Isoleucine + 2-Oxoglutarate <=> (S)-3-Methyl-2-oxopentanoic acid + L-Glutamate (R02199, EC 2.6.1.42). Catalysed by branched-chain amino acid aminotransferase: HUT16_06000, HUT16_23880.

Reaction sequence 2 (genes listed for only part of it):
Step 1: Oxaloacetate + Acetyl-CoA => Citrate. Citrate + CoA <=> Acetyl-CoA + H2O + Oxaloacetate (R00351, EC 2.3.3.1). Catalysed by citrate synthase: HUT16_25325.
Step 2: Citrate => Isocitrate. Citrate <=> cis-Aconitate + H2O (R01325, EC 4.2.1.3). Catalysed by aconitate hydratase A / 2-methylisocitrate dehydratase: acnA (HUT16_11365). Then: Isocitrate <=> cis-Aconitate + H2O (R01900, EC 4.2.1.3). Catalysed by aconitate hydratase A / 2-methylisocitrate dehydratase: acnA. Alternatively: Citrate <=> Isocitrate (R01324, EC 4.2.1.3). Catalysed by aconitate hydratase A / 2-methylisocitrate dehydratase: acnA.
Step 3: Isocitrate => 2-Oxoglutarate. Reaction R01899 then R00268 or R00267 or R00709.

Reaction sequence 3 (genes listed for only part of it):
Step 1: L-Glutamate => N-Acetyl-L-glutamate. Acetyl-CoA + L-Glutamate <=> CoA + N-Acetyl-L-glutamate (R00259, EC 2.3.1.1). Catalysed by glutamate N-acetyltransferase / amino-acid N-acetyltransferase: argJ (HUT16_06150).
Step 2: N-Acetyl-L-glutamate => N-Acetyl-L-glutamate 5-phosphate. ATP + N-Acetyl-L-glutamate <=> ADP + N-Acetyl-L-glutamate 5-phosphate (R02649, EC 2.7.2.8). Catalysed by acetylglutamate kinase: argB (HUT16_02640), argB (HUT16_06145).
Step 3: N-Acetyl-L-glutamate 5-phosphate => N-Acetyl-L-glutamate 5-semialdehyde. Reaction R03443.
Step 4: N-Acetyl-L-glutamate 5-semialdehyde => N-Acetylornithine. Reaction R02283.
Step 5: N-Acetylornithine => L-Ornithine. N-Acetylornithine + L-Glutamate <=> L-Ornithine + N-Acetyl-L-glutamate (R02282, EC 2.3.1.35). Catalysed by glutamate N-acetyltransferase / amino-acid N-acetyltransferase: argJ.

Reaction sequence 4 (genes listed for only part of it):
Step 1: 3-Methyl-2-oxobutanoic acid + Acetyl-CoA => alpha-Isopropylmalate. Reaction R01213.
Step 2: alpha-Isopropylmalate => (2R,3S)-3-Isopropylmalate. alpha-Isopropylmalate <=> 2-Isopropylmaleate + H2O (R03968, EC 4.2.1.33). Catalysed by 3-isopropylmalate/(R)-2-methylmalate dehydratase large subunit: leuC (HUT16_23980); 3-isopropylmalate/(R)-2-methylmalate dehydratase small subunit: leuD (HUT16_23985). Then: (2R,3S)-3-Isopropylmalate <=> 2-Isopropylmaleate + H2O (R04001, EC 4.2.1.33). Catalysed by 3-isopropylmalate/(R)-2-methylmalate dehydratase large subunit: leuC; 3-isopropylmalate/(R)-2-methylmalate dehydratase small subunit: leuD.
Step 3: (2R,3S)-3-Isopropylmalate => 4-Methyl-2-oxopentanoate. Reaction R04426 then R01652.

Further reactions:
  (R)-2-Methylmalate => 2-Methylmaleate. (R)-2-Methylmalate <=> 2-Methylmaleate + H2O (R03896, EC 4.2.1.35). Catalysed by 3-isopropylmalate/(R)-2-methylmalate dehydratase large subunit: leuC; 3-isopropylmalate/(R)-2-methylmalate dehydratase small subunit: leuD.
  2-Methylmaleate => D-erythro-3-Methylmalate. 2-Methylmaleate + H2O <=> D-erythro-3-Methylmalate (R03898, EC 4.2.1.35). Catalysed by 3-isopropylmalate/(R)-2-methylmalate dehydratase large subunit: leuC; 3-isopropylmalate/(R)-2-methylmalate dehydratase small subunit: leuD.
  2-Oxoglutarate <=> L-Glutamate. L-Alanine + 2-Oxoglutarate <=> Pyruvate + L-Glutamate (R00258, EC 2.6.1.2). Catalysed by alanine-synthesizing transaminase: HUT16_08160, HUT16_21810.
  Links 2-Oxoglutarate + L-Phenylalanine and L-Glutamate + Phenylpyruvate. L-Phenylalanine + 2-Oxoglutarate <=> Phenylpyruvate + L-Glutamate (R00694, EC 2.6.1.1). Catalysed by aspartate aminotransferase: HUT16_13965.
  Links 2-Oxoglutarate + L-Tyrosine and L-Glutamate + 3-(4-Hydroxyphenyl)pyruvate. L-Tyrosine + 2-Oxoglutarate <=> 3-(4-Hydroxyphenyl)pyruvate + L-Glutamate (R00734, EC 2.6.1.1). Catalysed by aspartate aminotransferase: HUT16_13965.
  2-Oxoglutarate => Succinyl-CoA. 2 Reduced ferredoxin + Succinyl-CoA + CO2 + 2 H+ <=> 2 Oxidized ferredoxin + 2-Oxoglutarate + CoA (R01197, EC 1.2.7.11, 1.2.7.3). Catalysed by 2-oxoglutarate/2-oxoacid ferredoxin oxidoreductase subunit alpha: HUT16_20875; 2-oxoglutarate/2-oxoacid ferredoxin oxidoreductase subunit beta: HUT16_20880.
  2-Oxoglutarate => Succinyl-CoA. 2-Oxoglutarate + CoA + NAD+ <=> Succinyl-CoA + CO2 + NADH + H+ (R08549, EC 1.2.1.105). Catalysed by dihydrolipoyl dehydrogenase: lpdA (HUT16_09540), lpdA (HUT16_28900).
  2-Oxoadipate => Glutaryl-CoA. 2-Oxoadipate + CoA + NAD+ <=> Glutaryl-CoA + CO2 + NADH + H+ (R01933, EC 1.2.1.-). Catalysed by dihydrolipoyl dehydrogenase: lpdA.
  Pyruvate => Acetyl-CoA. Pyruvate + CoA + NAD+ <=> Acetyl-CoA + CO2 + NADH + H+ (R00209, EC 1.2.1.104). Catalysed by pyruvate dehydrogenase E1 component: aceE (HUT16_10600); dihydrolipoyl dehydrogenase: lpdA.
  Pyruvate => Acetyl-CoA. 2 Reduced ferredoxin + Acetyl-CoA + CO2 + 2 H+ <=> 2 Oxidized ferredoxin + Pyruvate + CoA (R01196, EC 1.2.7.11). Catalysed by 2-oxoglutarate/2-oxoacid ferredoxin oxidoreductase subunit alpha: HUT16_20875; 2-oxoglutarate/2-oxoacid ferredoxin oxidoreductase subunit beta: HUT16_20880.
  3-Methyl-2-oxobutanoic acid => 2-Methylpropanoyl-CoA. 3-Methyl-2-oxobutanoic acid + CoA + NAD+ <=> 2-Methylpropanoyl-CoA + CO2 + NADH + H+ (R01210, EC 1.2.1.25). Catalysed by 2-oxoisovalerate dehydrogenase E1 component subunit alpha: pdhA (HUT16_18120), pdhA (HUT16_18635); dihydrolipoyl dehydrogenase: lpdA; 2-oxoisovalerate dehydrogenase E2 component (dihydrolipoyl transacylase): HUT16_18110.
  2-Oxobutanoate <=> (S)-2-Aminobutanoate. (S)-2-Aminobutanoate + 2-Oxoglutarate <=> 2-Oxobutanoate + L-Glutamate (R10991, EC 2.6.1.42). Catalysed by branched-chain amino acid aminotransferase: HUT16_06000, HUT16_23880.
  (S)-3-Methyl-2-oxopentanoic acid => (S)-2-Methylbutanoyl-CoA. (S)-3-Methyl-2-oxopentanoic acid + CoA + NAD+ <=> (S)-2-Methylbutanoyl-CoA + CO2 + NADH + H+ (R03171, EC 1.2.1.25). Catalysed by 2-oxoisovalerate dehydrogenase E1 component subunit alpha: pdhA; dihydrolipoyl dehydrogenase: lpdA; 2-oxoisovalerate dehydrogenase E2 component (dihydrolipoyl transacylase): HUT16_18110.
  Oxaloacetate <=> L-Aspartate. L-Aspartate + 2-Oxoglutarate <=> Oxaloacetate + L-Glutamate (R00355, EC 2.6.1.1). Catalysed by aspartate aminotransferase: HUT16_13965.
  alpha-Isopropylmalate => (2R,3S)-3-Isopropylmalate. (2R,3S)-3-Isopropylmalate <=> alpha-Isopropylmalate (R10170, EC 4.2.1.33). Catalysed by 3-isopropylmalate/(R)-2-methylmalate dehydratase large subunit: leuC; 3-isopropylmalate/(R)-2-methylmalate dehydratase small subunit: leuD.
  4-Methyl-2-oxopentanoate <=> L-Leucine. L-Leucine + 2-Oxoglutarate <=> 4-Methyl-2-oxopentanoate + L-Glutamate (R01090, EC 2.6.1.42). Catalysed by branched-chain amino acid aminotransferase: HUT16_06000, HUT16_23880.
  4-Methyl-2-oxopentanoate => 3-Methylbutanoyl-CoA. 4-Methyl-2-oxopentanoate + CoA + NAD+ <=> 3-Methylbutanoyl-CoA + CO2 + NADH + H+ (R01651, EC 1.2.1.25). Catalysed by 2-oxoisovalerate dehydrogenase E1 component subunit alpha: pdhA; dihydrolipoyl dehydrogenase: lpdA; 2-oxoisovalerate dehydrogenase E2 component (dihydrolipoyl transacylase): HUT16_18110.
  2-(2'-Methylthio)ethylmalic acid <=> 3-(2'-Methylthio)ethylmalic acid (R08620, EC 4.2.1.170). Catalysed by 3-isopropylmalate/(R)-2-methylmalate dehydratase large subunit: leuC.
  Links 2-Oxo-5-methylthiopentanoic acid and Homomethionine. 2-Oxo-5-methylthiopentanoic acid + L-Amino acid <=> Homomethionine + 2-Oxo acid (R08622, EC 2.6.1.-). Catalysed by branched-chain amino acid aminotransferase: HUT16_06000, HUT16_23880.
  2-(3'-Methylthio)propylmalic acid <=> 3-(3'-Methylthio)propylmalic acid (R08624, EC 4.2.1.170). Catalysed by 3-isopropylmalate/(R)-2-methylmalate dehydratase large subunit: leuC.
  Links 2-Oxo-6-methylthiohexanoic acid and Dihomomethionine. 2-Oxo-6-methylthiohexanoic acid + L-Amino acid <=> Dihomomethionine + 2-Oxo acid (R08626, EC 2.6.1.-). Catalysed by branched-chain amino acid aminotransferase: HUT16_06000, HUT16_23880.
  2-(4'-Methylthio)butylmalic acid <=> 3-(4'-Methylthio)butylmalic acid (R08628, EC 4.2.1.170). Catalysed by 3-isopropylmalate/(R)-2-methylmalate dehydratase large subunit: leuC.
  2-(5'-Methylthio)pentylmalic acid <=> 3-(5'-Methylthio)pentylmalic acid (R08634, EC 4.2.1.170). Catalysed by 3-isopropylmalate/(R)-2-methylmalate dehydratase large subunit: leuC.
  2-(6'-Methylthio)hexylmalic acid <=> 3-(6'-Methylthio)hexylmalic acid (R08641, EC 4.2.1.170). Catalysed by 3-isopropylmalate/(R)-2-methylmalate dehydratase large subunit: leuC.
  2-(7'-Methylthio)heptylmalic acid <=> 3-(7'-Methylthio)heptylmalic acid (R08645, EC 4.2.1.170). Catalysed by 3-isopropylmalate/(R)-2-methylmalate dehydratase large subunit: leuC.

This pathway is 2-Oxocarboxylic acid metabolism - Kitasatospora sp. NA04385.
KEGG pathway kis01210
Class: Pathway map

2-Oxocarboxylic acids, also called 2-oxo acids and alpha-keto acids, are the most elementary set of metabolites that includes pyruvate (2-oxopropanoate), 2-oxobutanoate, oxaloacetate (2-oxosuccinate) and 2-oxoglutarate. This diagram illustrates the architecture of chain extension and modification reaction modules for 2-oxocarboxylic acids. The chain extension module RM001 is a tricarboxylic pathway where acetyl-CoA derived carbon is used to extend the chain length by one. The chain modification modules RM002 (including RM032) and RM033, together with a reductive amination step (RC00006 or RC00036), generate basic and branched-chain amino acids, respectively. The modification module RM030 is used in the biosynthesis of glucosinolates, a class of plant secondary metabolites, for conversion to oxime followed by addition of thio-glucose moiety. Furthermore, the chain extension from 2-oxoadipate to 2-oxosuberate is followed by coenzyme B biosynthesis in methonogenic archaea.

Modules complete in this genome:
  Valine/isoleucine biosynthesis, pyruvate => valine / 2-oxobutanoate => isoleucine (M00019)
  Ornithine biosynthesis, glutamate => ornithine (M00028)
  Citrate cycle, first carbon oxidation, oxaloacetate => 2-oxoglutarate (M00010)
  Citrate cycle, second carbon oxidation, 2-oxoglutarate => oxaloacetate (M00011)
  Leucine biosynthesis, 2-oxoisovalerate => 2-oxoisocaproate (M00432)
